Transport, periplasmatic in Escherichia coli EC1846 (part 6 of 6)
Subsystem of AGORA2 Escherichia coli EC1846, a genome-scale metabolic model of Escherichia coli EC1846, version 2.01. It holds 1139 reactions.

reaction | equation | compartment | EC | gene rule | PMID
SCH_57871_GLCtex: SCH 57871 Glucuronide diffusion extracellular to periplasm | SCH 57871 Glucuronide [extracellular space] <-> SCH 57871 Glucuronide [periplasm] | several | - | - | -
SCH_57871_GLCt2pp: Glucuronate transport in via proton symport SCH 57871 Glucuronide, periplasmatic | H+ [periplasm] + SCH 57871 Glucuronide [periplasm] -> H+ [cytosol] + SCH 57871 Glucuronide [cytosol] | several | - | - | -
SCH_57871tepp: beta-glucuronidase reaction product export SCH 57871, periplasmatic | SCH 57871 [cytosol] -> SCH 57871 [periplasm] | several | - | - | -
SCH_57871tex: SCH 57871 diffusion extracellular to periplasm | SCH 57871 [extracellular space] <-> SCH 57871 [periplasm] | several | - | - | -
SELNItex: selenite diffusion extracellular to periplasm | selenite [extracellular space] <-> selenite [periplasm] | several | - | - | -
SELtex: selenate diffusion extracellular to periplasm | selenate [extracellular space] <-> selenate [periplasm] | several | - | - | -
SER_Dtex: D-serine diffusion extracellular to periplasm | D-serine [extracellular space] <-> D-serine [periplasm] | several | - | - | -
DSERt2rpp: d_Serine transport via proton symport, periplasmatic | H+ [periplasm] + D-serine [periplasm] <-> H+ [cytosol] + D-serine [cytosol] | several | - | - | -
SER_Ltex: L-serine diffusion extracellular to periplasm | L-serine [extracellular space] <-> L-serine [periplasm] | several | - | - | -
r2471pp: Major Facilitator (Mfs) Tcdb:2.A.18.8.1, periplasmatic | H+ [periplasm] + L-serine [periplasm] -> H+ [cytosol] + L-serine [cytosol] | several | - | - | -
r2526pp: Major Facilitator (Mfs) Tcdb:2.A.1.44.1, periplasmatic | L-serine [periplasm] <-> L-serine [cytosol] | several | - | - | -
SFND_1689_GLCtex: Nw 1689 Acyl Glucuronide diffusion extracellular to periplasm | Nw 1689 Acyl Glucuronide [extracellular space] <-> Nw 1689 Acyl Glucuronide [periplasm] | several | - | - | -
SFND_1689_GLCt2pp: Glucuronate transport in via proton symport Nw 1689 Acyl Glucuronide, periplasmatic | H+ [periplasm] + Nw 1689 Acyl Glucuronide [periplasm] -> H+ [cytosol] + Nw 1689 Acyl Glucuronide [cytosol] | several | - | - | -
SFND_1689tepp: beta-glucuronidase reaction product export Nw 1689 (N-Dealkylated Safinamide), periplasmatic | Nw 1689 (N-Dealkylated Safinamide) [cytosol] -> Nw 1689 (N-Dealkylated Safinamide) [periplasm] | several | - | - | -
SFND_1689tex: Nw 1689 (N-Dealkylated Safinamide) diffusion extracellular to periplasm | Nw 1689 (N-Dealkylated Safinamide) [extracellular space] <-> Nw 1689 (N-Dealkylated Safinamide) [periplasm] | several | - | - | -
SFTZ_GLCtex: Sulfathiazole Glucuronide diffusion extracellular to periplasm | Sulfathiazole Glucuronide [extracellular space] <-> Sulfathiazole Glucuronide [periplasm] | several | - | - | -
SFTZ_GLCt2pp: Glucuronate transport in via proton symport Sulfathiazole Glucuronide, periplasmatic | H+ [periplasm] + Sulfathiazole Glucuronide [periplasm] -> H+ [cytosol] + Sulfathiazole Glucuronide [cytosol] | several | - | - | -
SFTZtepp: beta-glucuronidase reaction product export Sulfathiazole, periplasmatic | Sulfathiazole [cytosol] -> Sulfathiazole [periplasm] | several | - | - | -
SFTZtex: Sulfathiazole diffusion extracellular to periplasm | Sulfathiazole [extracellular space] <-> Sulfathiazole [periplasm] | several | - | - | -
SHEMEtex: Siroheme diffusion extracellular to periplasm | Siroheme [extracellular space] <-> Siroheme [periplasm] | several | - | - | -
SHEMEabcpp: Siroheme transport via ABC system, periplasmatic | ATP [cytosol] + H2O [cytosol] + Siroheme [periplasm] -> ADP [cytosol] + H+ [cytosol] + phosphate [cytosol] + Siroheme [cytosol] | several | - | - | -
SIMVGLUCtex: simvastatin-acyl-glucuronide diffusion extracellular to periplasm | simvastatin-acyl-glucuronide [extracellular space] <-> simvastatin-acyl-glucuronide [periplasm] | several | - | - | -
SIMVGLUCt2pp: Glucuronate transport in via proton symport simvastatin-acyl-glucuronide, periplasmatic | H+ [periplasm] + simvastatin-acyl-glucuronide [periplasm] -> H+ [cytosol] + simvastatin-acyl-glucuronide [cytosol] | several | - | - | -
SMAP_GLCtex: 2-Sulfamoylacetylphenol Glucuronide diffusion extracellular to periplasm | 2-Sulfamoylacetylphenol Glucuronide [extracellular space] <-> 2-Sulfamoylacetylphenol Glucuronide [periplasm] | several | - | - | -
SMAP_GLCt2pp: Glucuronate transport in via proton symport 2-Sulfamoylacetylphenol Glucuronide, periplasmatic | H+ [periplasm] + 2-Sulfamoylacetylphenol Glucuronide [periplasm] -> H+ [cytosol] + 2-Sulfamoylacetylphenol Glucuronide [cytosol] | several | - | - | -
SMAPtepp: beta-glucuronidase reaction product export 2-Sulfamoylacetylphenol, periplasmatic | 2-Sulfamoylacetylphenol [cytosol] -> 2-Sulfamoylacetylphenol [periplasm] | several | - | - | -
SMAPtex: 2-Sulfamoylacetylphenol diffusion extracellular to periplasm | 2-Sulfamoylacetylphenol [extracellular space] <-> 2-Sulfamoylacetylphenol [periplasm] | several | - | - | -
SMVACIDtepp: beta-glucuronidase reaction product export simvastatin dihydroxy acid form, periplasmatic | simvastatin dihydroxy acid form [cytosol] -> simvastatin dihydroxy acid form [periplasm] | several | - | - | -
SMVACIDtex: simvastatin dihydroxy acid form diffusion extracellular to periplasm | simvastatin dihydroxy acid form [extracellular space] <-> simvastatin dihydroxy acid form [periplasm] | several | - | - | -
SN38Gtex: SN38 glucuronide diffusion extracellular to periplasm | SN38 glucuronide [extracellular space] <-> SN38 glucuronide [periplasm] | several | - | - | -
SN38Gt2pp: Glucuronate transport in via proton symport SN38 glucuronide, periplasmatic | H+ [periplasm] + SN38 glucuronide [periplasm] -> H+ [cytosol] + SN38 glucuronide [cytosol] | several | - | - | -
SN38tepp: beta-glucuronidase reaction product export SN-38 (active metabolite of irinotecan), periplasmatic | SN-38 [cytosol] -> SN-38 [periplasm] | several | - | - | -
SN38tex: SN-38 diffusion extracellular to periplasm | SN-38 [extracellular space] <-> SN-38 [periplasm] | several | - | - | -
SO4tex: sulfate diffusion extracellular to periplasm | sulfate [extracellular space] <-> sulfate [periplasm] | several | - | - | -
SO4t2pp: sulfate transport in via proton symport, periplasmatic | H+ [periplasm] + sulfate [periplasm] <-> H+ [cytosol] + sulfate [cytosol] | several | - | - | -
SULabcpp: sulfate transport via ABC system, periplasmatic | ATP [cytosol] + H2O [cytosol] + sulfate [periplasm] -> ADP [cytosol] + H+ [cytosol] + phosphate [cytosol] + sulfate [cytosol] | several | 3.6.3.25 | - | -
SPMDtex: Spermidine diffusion extracellular to periplasm | Spermidine [extracellular space] <-> Spermidine [periplasm] | several | - | - | -
SPMDabcpp: spermidine transport via ABC system, periplasmatic | ATP [cytosol] + H2O [cytosol] + Spermidine [periplasm] -> ADP [cytosol] + H+ [cytosol] + phosphate [cytosol] + Spermidine [cytosol] | several | 3.6.3.31 | - | -
SPZ_GLCtex: Sulfinpyrazone Glucuronide diffusion extracellular to periplasm | Sulfinpyrazone Glucuronide [extracellular space] <-> Sulfinpyrazone Glucuronide [periplasm] | several | - | - | -
SPZ_GLCt2pp: Glucuronate transport in via proton symport Sulfinpyrazone Glucuronide, periplasmatic | H+ [periplasm] + Sulfinpyrazone Glucuronide [periplasm] -> H+ [cytosol] + Sulfinpyrazone Glucuronide [cytosol] | several | - | - | -
SPZ_SFN_GLCtex: Sulfinpyrazone Sulfone Glucuronide diffusion extracellular to periplasm | Sulfinpyrazone Sulfone Glucuronide [extracellular space] <-> Sulfinpyrazone Sulfone Glucuronide [periplasm] | several | - | - | -
SPZ_SFN_GLCt2pp: Glucuronate transport in via proton symport Sulfinpyrazone Sulfone Glucuronide, periplasmatic | H+ [periplasm] + Sulfinpyrazone Sulfone Glucuronide [periplasm] -> H+ [cytosol] + Sulfinpyrazone Sulfone Glucuronide [cytosol] | several | - | - | -
SPZ_SFNtepp: beta-glucuronidase reaction product export Sulfinpyrazone Sulfone, periplasmatic | Sulfinpyrazone Sulfone [cytosol] -> Sulfinpyrazone Sulfone [periplasm] | several | - | - | -
SPZ_SFNtex: Sulfinpyrazone Sulfone diffusion extracellular to periplasm | Sulfinpyrazone Sulfone [extracellular space] <-> Sulfinpyrazone Sulfone [periplasm] | several | - | - | -
SPZtepp: beta-glucuronidase reaction product export Sulfinpyrazone, periplasmatic | Sulfinpyrazone [cytosol] -> Sulfinpyrazone [periplasm] | several | - | - | -
SPZtex: Sulfinpyrazone diffusion extracellular to periplasm | Sulfinpyrazone [extracellular space] <-> Sulfinpyrazone [periplasm] | several | - | - | -
STG_M3tex: Sitagliptin M3 (Ether Glucuronide Conjugate Of A Hydroxylated Derivative) diffusion extracellular to periplasm | Sitagliptin M3 (Ether Glucuronide Conjugate Of A Hydroxylated Derivative) [extracellular space] <-> Sitagliptin M3 (Ether Glucuronide Conjugate Of A Hydroxylated Derivative) [periplasm] | several | - | - | -
STG_M3t2pp: Glucuronate transport in via proton symport Sitagliptin M3 (Ether Glucuronide Conjugate Of A Hydroxylated Derivative), periplasm... <Preview truncated at 128 characters> | H+ [periplasm] + Sitagliptin M3 (Ether Glucuronide Conjugate Of A Hydroxylated Derivative) [periplasm] -> H+ [cytosol] + Sitagliptin M3 (Ether Glucuronide Conjugate Of A Hydroxylated Derivative) [cytosol] | several | - | - | -
STG_M4tex: Sitagliptin M4 (N-Carbomyl Glucuronide Conjugate) diffusion extracellular to periplasm | Sitagliptin M4 (N-Carbomyl Glucuronide Conjugate) [extracellular space] <-> Sitagliptin M4 (N-Carbomyl Glucuronide Conjugate) [periplasm] | several | - | - | -
STG_M4t2pp: Glucuronate transport in via proton symport Sitagliptin M4 (N-Carbomyl Glucuronide Conjugate), periplasmatic | H+ [periplasm] + Sitagliptin M4 (N-Carbomyl Glucuronide Conjugate) [periplasm] -> H+ [cytosol] + Sitagliptin M4 (N-Carbomyl Glucuronide Conjugate) [cytosol] | several | - | - | -
STGtepp: beta-glucuronidase reaction product export Sitagliptin, periplasmatic | Sitagliptin [cytosol] -> Sitagliptin [periplasm] | several | - | - | -
STGtex: Sitagliptin diffusion extracellular to periplasm | Sitagliptin [extracellular space] <-> Sitagliptin [periplasm] | several | - | - | -
SUCRtex: Sucrose diffusion extracellular to periplasm | Sucrose [extracellular space] <-> Sucrose [periplasm] | several | - | - | -
SUCptspp: sucrose transport via PEP:Pyr PTS, periplasmatic | Phosphoenolpyruvate [cytosol] + Sucrose [periplasm] -> Pyruvate [cytosol] + Sucrose 6-phosphate [cytosol] | several | - | - | -
SULFACtex: sulfoacetate diffusion extracellular to periplasm | sulfoacetate [extracellular space] <-> sulfoacetate [periplasm] | several | - | - | -
SULFACabcpp: sulfoacetate transport via ABC system, periplasmatic | ATP [cytosol] + H2O [cytosol] + sulfoacetate [periplasm] -> ADP [cytosol] + H+ [cytosol] + phosphate [cytosol] + sulfoacetate [cytosol] | several | - | - | -
S_4OH_WARF_GLCtex: S-4-Hydroxywarfarin Glucuronate diffusion extracellular to periplasm | S-4-Hydroxywarfarin Glucuronate [extracellular space] <-> S-4-Hydroxywarfarin Glucuronate [periplasm] | several | - | - | -
S_4OH_WARF_GLCt2pp: Glucuronate transport in via proton symport S-4-Hydroxywarfarin Glucuronate, periplasmatic | S-4-Hydroxywarfarin Glucuronate [periplasm] + H+ [periplasm] -> S-4-Hydroxywarfarin Glucuronate [cytosol] + H+ [cytosol] | several | - | - | -
S_4OH_WARFtepp: beta-glucuronidase reaction product export S-4-Hydroxywarfarin, periplasmatic | S-4-Hydroxywarfarin [cytosol] -> S-4-Hydroxywarfarin [periplasm] | several | - | - | -
S_4OH_WARFtex: S-4-Hydroxywarfarin diffusion extracellular to periplasm | S-4-Hydroxywarfarin [extracellular space] <-> S-4-Hydroxywarfarin [periplasm] | several | - | - | -
S_6OH_WARF_GLCtex: S-6-Hydroxywarfarin Glucuronate diffusion extracellular to periplasm | S-6-Hydroxywarfarin Glucuronate [extracellular space] <-> S-6-Hydroxywarfarin Glucuronate [periplasm] | several | - | - | -
S_6OH_WARF_GLCt2pp: Glucuronate transport in via proton symport S-6-Hydroxywarfarin Glucuronate, periplasmatic | S-6-Hydroxywarfarin Glucuronate [periplasm] + H+ [periplasm] -> S-6-Hydroxywarfarin Glucuronate [cytosol] + H+ [cytosol] | several | - | - | -
S_6OH_WARFtepp: beta-glucuronidase reaction product export S-6-Hydroxywarfarin, periplasmatic | S-6-Hydroxywarfarin [cytosol] -> S-6-Hydroxywarfarin [periplasm] | several | - | - | -
S_6OH_WARFtex: S-6-Hydroxywarfarin diffusion extracellular to periplasm | S-6-Hydroxywarfarin [extracellular space] <-> S-6-Hydroxywarfarin [periplasm] | several | - | - | -
TAGURtex: D-Tagaturonate diffusion extracellular to periplasm | D-Tagaturonate [extracellular space] <-> D-Tagaturonate [periplasm] | several | - | - | -
TAGURabcpp: D-Tagaturonate transport via ABC system, periplasmatic | ATP [cytosol] + H2O [cytosol] + D-Tagaturonate [periplasm] -> ADP [cytosol] + H+ [cytosol] + phosphate [cytosol] + D-Tagaturonate [cytosol] | several | - | - | -
TATtex: N-(2-Methyl-3-Chlorophenyl)-Anthranilic Acid diffusion extracellular to periplasm | N-(2-Methyl-3-Chlorophenyl)-Anthranilic Acid [extracellular space] <-> N-(2-Methyl-3-Chlorophenyl)-Anthranilic Acid [periplasm] | several | - | - | -
TATt2pp: Glucuronate transport in via proton symport N-(2-Methyl-3-Chlorophenyl)-Anthranilic Acid, periplasmatic | H+ [periplasm] + N-(2-Methyl-3-Chlorophenyl)-Anthranilic Acid [periplasm] -> H+ [cytosol] + N-(2-Methyl-3-Chlorophenyl)-Anthranilic Acid [cytosol] | several | - | - | -
TAURtex: Taurine diffusion extracellular to periplasm | Taurine [extracellular space] <-> Taurine [periplasm] | several | - | - | -
TAURabcpp: taurine transport via ABC system, periplasmatic | ATP [cytosol] + H2O [cytosol] + Taurine [periplasm] -> ADP [cytosol] + H+ [cytosol] + phosphate [cytosol] + Taurine [cytosol] | several | 3.6.3.36 | - | -
TCHOLAtex: Taurocholate diffusion extracellular to periplasm | taurocholate [extracellular space] <-> taurocholate [periplasm] | several | - | - | -
TDCHOLAtex: taurochenodeoxycholate diffusion extracellular to periplasm | taurochenodeoxycholate [extracellular space] <-> taurochenodeoxycholate [periplasm] | several | - | - | -
TDECHOLAtex: Taurodeoxycholic acid diffusion extracellular to periplasm | Taurodeoxycholic acid [extracellular space] <-> Taurodeoxycholic acid [periplasm] | several | - | - | -
TGZ_GLCtex: Troglitazone Glucuronide diffusion extracellular to periplasm | Troglitazone Glucuronide [extracellular space] <-> Troglitazone Glucuronide [periplasm] | several | - | - | -
TGZ_GLCt2pp: Glucuronate transport in via proton symport Troglitazone Glucuronide, periplasmatic | H+ [periplasm] + Troglitazone Glucuronide [periplasm] -> H+ [cytosol] + Troglitazone Glucuronide [cytosol] | several | - | - | -
TGZtepp: beta-glucuronidase reaction product export Troglitazone, periplasmatic | Troglitazone [cytosol] -> Troglitazone [periplasm] | several | - | - | -
TGZtex: Troglitazone diffusion extracellular to periplasm | Troglitazone [extracellular space] <-> Troglitazone [periplasm] | several | - | - | -
THFtepp: Tetrahydrofolate secretion, periplasmatic | 5,6,7,8-Tetrahydrofolate [cytosol] -> 5,6,7,8-Tetrahydrofolate [periplasm] | several | - | - | -
THFtex: 5,6,7,8-Tetrahydrofolate diffusion extracellular to periplasm | 5,6,7,8-Tetrahydrofolate [extracellular space] <-> 5,6,7,8-Tetrahydrofolate [periplasm] | several | - | - | -
THMtex: Thiamin diffusion extracellular to periplasm | Thiamin [extracellular space] <-> Thiamin [periplasm] | several | - | - | -
THMabcpp: thiamine transport via ABC system, periplasmatic | ATP [cytosol] + H2O [cytosol] + Thiamin [periplasm] -> ADP [cytosol] + H+ [cytosol] + phosphate [cytosol] + Thiamin [cytosol] | several | - | - | -
THMtepp: Thiamine export via diffusion, periplasmatic | Thiamin [cytosol] -> Thiamin [periplasm] | several | - | - | -
THR_Ltex: L-threonine diffusion extracellular to periplasm | L-threonine [extracellular space] <-> L-threonine [periplasm] | several | - | - | -
THRt2rpp: L-threonine reversible transport via proton symport, periplasmatic | H+ [periplasm] + L-threonine [periplasm] <-> H+ [cytosol] + L-threonine [cytosol] | several | - | - | -
THSACMPtepp: beta-glucuronidase reaction product export thiomethyl-sulphoxide-conjugate-acetaminophen, periplasmatic | thiomethyl-sulphoxide-conjugate-acetaminophen [cytosol] -> thiomethyl-sulphoxide-conjugate-acetaminophen [periplasm] | several | - | - | -
THSACMPtex: thiomethyl-sulphoxide-conjugate-acetaminophen diffusion extracellular to periplasm | thiomethyl-sulphoxide-conjugate-acetaminophen [extracellular space] <-> thiomethyl-sulphoxide-conjugate-acetaminophen [periplasm] | several | - | - | -
THYMDtex: Thymidine diffusion extracellular to periplasm | Thymidine [extracellular space] <-> Thymidine [periplasm] | several | - | - | -
THMDt2rpp: Thymidine Transport in via Proton Symport Reversible, periplasmatic | H+ [periplasm] + Thymidine [periplasm] <-> H+ [cytosol] + Thymidine [cytosol] | several | - | - | -
THMDt4pp: Thymidine Transport in via Sodium Symport, periplasmatic | Sodium [periplasm] + Thymidine [periplasm] -> Sodium [cytosol] + Thymidine [cytosol] | several | - | - | -
TLF_A_1Atepp: beta-glucuronidase reaction product export Tolfenamic Acid 1A, periplasmatic | Tolfenamic Acid 1A [cytosol] -> Tolfenamic Acid 1A [periplasm] | several | - | - | -
TLF_A_1Atex: Tolfenamic Acid 1A diffusion extracellular to periplasm | Tolfenamic Acid 1A [extracellular space] <-> Tolfenamic Acid 1A [periplasm] | several | - | - | -
TLF_A_1Btepp: beta-glucuronidase reaction product export Tolfenamic Acid 1B, periplasmatic | Tolfenamic Acid 1B [cytosol] -> Tolfenamic Acid 1B [periplasm] | several | - | - | -
TLF_A_1Btex: Tolfenamic Acid 1B diffusion extracellular to periplasm | Tolfenamic Acid 1B [extracellular space] <-> Tolfenamic Acid 1B [periplasm] | several | - | - | -
TLF_A_1Xtepp: beta-glucuronidase reaction product export Tolfenamic Acid 1X, periplasmatic | Tolfenamic Acid 1X [cytosol] -> Tolfenamic Acid 1X [periplasm] | several | - | - | -
TLF_A_1Xtex: Tolfenamic Acid 1X diffusion extracellular to periplasm | Tolfenamic Acid 1X [extracellular space] <-> Tolfenamic Acid 1X [periplasm] | several | - | - | -
TLF_A_2Atepp: beta-glucuronidase reaction product export Tolfenamic Acid 2A, periplasmatic | Tolfenamic Acid 2A [cytosol] -> Tolfenamic Acid 2A [periplasm] | several | - | - | -
TLF_A_2Atex: Tolfenamic Acid 2A diffusion extracellular to periplasm | Tolfenamic Acid 2A [extracellular space] <-> Tolfenamic Acid 2A [periplasm] | several | - | - | -
TLF_A_2tepp: beta-glucuronidase reaction product export Tolfenamic Acid 2, periplasmatic | Tolfenamic Acid 2 [cytosol] -> Tolfenamic Acid 2 [periplasm] | several | - | - | -
TLF_A_2tex: Tolfenamic Acid 2 diffusion extracellular to periplasm | Tolfenamic Acid 2 [extracellular space] <-> Tolfenamic Acid 2 [periplasm] | several | - | - | -
TLF_A_3tepp: beta-glucuronidase reaction product export Tolfenamic Acid 3, periplasmatic | Tolfenamic Acid 3 [cytosol] -> Tolfenamic Acid 3 [periplasm] | several | - | - | -
TLF_A_3tex: Tolfenamic Acid 3 diffusion extracellular to periplasm | Tolfenamic Acid 3 [extracellular space] <-> Tolfenamic Acid 3 [periplasm] | several | - | - | -
TLF_A_4tepp: beta-glucuronidase reaction product export Tolfenamic Acid 4, periplasmatic | Tolfenamic Acid 4 [cytosol] -> Tolfenamic Acid 4 [periplasm] | several | - | - | -
TLF_A_4tex: Tolfenamic Acid 4 diffusion extracellular to periplasm | Tolfenamic Acid 4 [extracellular space] <-> Tolfenamic Acid 4 [periplasm] | several | - | - | -
TLF_A_M1tex: N-(2-Hydroxymethyl-3-Chlorophenyl)-Anthranilic Acid  diffusion extracellular to periplasm | N-(2-Hydroxymethyl-3-Chlorophenyl)-Anthranilic Acid [extracellular space] <-> N-(2-Hydroxymethyl-3-Chlorophenyl)-Anthranilic Acid [periplasm] | several | - | - | -
TLF_A_M1t2pp: Glucuronate transport in via proton symport N-(2-Hydroxymethyl-3-Chlorophenyl)-Anthranilic Acid, periplasmatic | H+ [periplasm] + N-(2-Hydroxymethyl-3-Chlorophenyl)-Anthranilic Acid [periplasm] -> H+ [cytosol] + N-(2-Hydroxymethyl-3-Chlorophenyl)-Anthranilic Acid [cytosol] | several | - | - | -
TLF_A_M2tex: N-(2-Hydroxymethyl-3-Chloro-4-Hydroxyphenyl)-Anthranilic Acid  diffusion extracellular to periplasm | N-(2-Hydroxymethyl-3-Chloro-4-Hydroxyphenyl)-Anthranilic Acid [extracellular space] <-> N-(2-Hydroxymethyl-3-Chloro-4-Hydroxyphenyl)-Anthranilic Acid [periplasm] | several | - | - | -
TLF_A_M2t2pp: Glucuronate transport in via proton symport N-(2-Hydroxymethyl-3-Chloro-4-Hydroxyphenyl)-Anthranilic Acid, periplasmatic | H+ [periplasm] + N-(2-Hydroxymethyl-3-Chloro-4-Hydroxyphenyl)-Anthranilic Acid [periplasm] -> H+ [cytosol] + N-(2-Hydroxymethyl-3-Chloro-4-Hydroxyphenyl)-Anthranilic Acid [cytosol] | several | - | - | -
TLF_A_M3tex: N-(2-Formyl-3-Chlorophenyl) Anthranilic Acid  diffusion extracellular to periplasm | N-(2-Formyl-3-Chlorophenyl) Anthranilic Acid [extracellular space] <-> N-(2-Formyl-3-Chlorophenyl) Anthranilic Acid [periplasm] | several | - | - | -
TLF_A_M3t2pp: Glucuronate transport in via proton symport N-(2-Formyl-3-Chlorophenyl) Anthranilic Acid, periplasmatic | H+ [periplasm] + N-(2-Formyl-3-Chlorophenyl) Anthranilic Acid [periplasm] -> H+ [cytosol] + N-(2-Formyl-3-Chlorophenyl) Anthranilic Acid [cytosol] | several | - | - | -
TLF_A_M4Atex: Tolfenamic Acid M4A diffusion extracellular to periplasm | Tolfenamic Acid M4A [extracellular space] <-> Tolfenamic Acid M4A [periplasm] | several | - | - | -
TLF_A_M4At2pp: Glucuronate transport in via proton symport Tolfenamic Acid M4A, periplasmatic | H+ [periplasm] + Tolfenamic Acid M4A [periplasm] -> H+ [cytosol] + Tolfenamic Acid M4A [cytosol] | several | - | - | -
TLF_A_M4tex: N-(2-Methyl-3- Chloro-4-Hydroxyphenyl)-Anthranilic Acid  diffusion extracellular to periplasm | N-(2-Methyl-3- Chloro-4-Hydroxyphenyl)-Anthranilic Acid [extracellular space] <-> N-(2-Methyl-3- Chloro-4-Hydroxyphenyl)-Anthranilic Acid [periplasm] | several | - | - | -
TLF_A_M4t2pp: Glucuronate transport in via proton symport N-(2-Methyl-3- Chloro-4-Hydroxyphenyl)-Anthranilic Acid, periplasmatic | H+ [periplasm] + N-(2-Methyl-3- Chloro-4-Hydroxyphenyl)-Anthranilic Acid [periplasm] -> H+ [cytosol] + N-(2-Methyl-3- Chloro-4-Hydroxyphenyl)-Anthranilic Acid [cytosol] | several | - | - | -
TLF_A_M5Atex: Tolfenamic Acid M5A diffusion extracellular to periplasm | Tolfenamic Acid M5A [extracellular space] <-> Tolfenamic Acid M5A [periplasm] | several | - | - | -
TLF_A_M5At2pp: Glucuronate transport in via proton symport Tolfenamic Acid M5A, periplasmatic | H+ [periplasm] + Tolfenamic Acid M5A [periplasm] -> H+ [cytosol] + Tolfenamic Acid M5A [cytosol] | several | - | - | -
TLF_A_M5Btex: Tolfenamic Acid M5B diffusion extracellular to periplasm | Tolfenamic Acid M5B [extracellular space] <-> Tolfenamic Acid M5B [periplasm] | several | - | - | -
TLF_A_M5Bt2pp: Glucuronate transport in via proton symport Tolfenamic Acid M5B, periplasmatic | H+ [periplasm] + Tolfenamic Acid M5B [periplasm] -> H+ [cytosol] + Tolfenamic Acid M5B [cytosol] | several | - | - | -
TLF_A_M5tex: N-(2-Methyl-3-Chloro-5-Hydroxyphenyl)-Anthranilic Acid  diffusion extracellular to periplasm | N-(2-Methyl-3-Chloro-5-Hydroxyphenyl)-Anthranilic Acid [extracellular space] <-> N-(2-Methyl-3-Chloro-5-Hydroxyphenyl)-Anthranilic Acid [periplasm] | several | - | - | -
TLF_A_M5t2pp: Glucuronate transport in via proton symport N-(2-Methyl-3-Chloro-5-Hydroxyphenyl)-Anthranilic Acid, periplasmatic | H+ [periplasm] + N-(2-Methyl-3-Chloro-5-Hydroxyphenyl)-Anthranilic Acid [periplasm] -> H+ [cytosol] + N-(2-Methyl-3-Chloro-5-Hydroxyphenyl)-Anthranilic Acid [cytosol] | several | - | - | -
TLF_A_M5tepp: beta-glucuronidase reaction product export N-(2-Methyl-3-Chloro-5-Hydroxyphenyl)-Anthranilic Acid, periplasmatic | N-(2-Methyl-3-Chloro-5-Hydroxyphenyl)-Anthranilic Acid [cytosol] -> N-(2-Methyl-3-Chloro-5-Hydroxyphenyl)-Anthranilic Acid [periplasm] | several | - | - | -
TLF_A_M6tex: N-(2-Carboxy-3-Chlorophenyl)-Anthranilic Acid  diffusion extracellular to periplasm | N-(2-Carboxy-3-Chlorophenyl)-Anthranilic Acid [extracellular space] <-> N-(2-Carboxy-3-Chlorophenyl)-Anthranilic Acid [periplasm] | several | - | - | -
TLF_A_M6t2pp: Glucuronate transport in via proton symport N-(2-Carboxy-3-Chlorophenyl)-Anthranilic Acid, periplasmatic | H+ [periplasm] + N-(2-Carboxy-3-Chlorophenyl)-Anthranilic Acid [periplasm] -> H+ [cytosol] + N-(2-Carboxy-3-Chlorophenyl)-Anthranilic Acid [cytosol] | several | - | - | -
TLF_A_M9tex: N-(2-Methyl-3-Chloro-4-Metoxyphenyl)-Anthranilic Acid  diffusion extracellular to periplasm | N-(2-Methyl-3-Chloro-4-Metoxyphenyl)-Anthranilic Acid [extracellular space] <-> N-(2-Methyl-3-Chloro-4-Metoxyphenyl)-Anthranilic Acid [periplasm] | several | - | - | -
TLF_A_M9t2pp: Glucuronate transport in via proton symport N-(2-Methyl-3-Chloro-4-Metoxyphenyl)-Anthranilic Acid, periplasmatic | H+ [periplasm] + N-(2-Methyl-3-Chloro-4-Metoxyphenyl)-Anthranilic Acid [periplasm] -> H+ [cytosol] + N-(2-Methyl-3-Chloro-4-Metoxyphenyl)-Anthranilic Acid [cytosol] | several | - | - | -
TLF_Atepp: beta-glucuronidase reaction product export Tolfenamic Acid, periplasmatic | Tolfenamic Acid [cytosol] -> Tolfenamic Acid [periplasm] | several | - | - | -
TLF_Atex: Tolfenamic Acid diffusion extracellular to periplasm | Tolfenamic Acid [extracellular space] <-> Tolfenamic Acid [periplasm] | several | - | - | -
TLMS_GLCtex: Telmisartan Glucuronide diffusion extracellular to periplasm | Telmisartan Glucuronide [extracellular space] <-> Telmisartan Glucuronide [periplasm] | several | - | - | -
TLMS_GLCt2pp: Glucuronate transport in via proton symport Telmisartan Glucuronide, periplasmatic | H+ [periplasm] + Telmisartan Glucuronide [periplasm] -> H+ [cytosol] + Telmisartan Glucuronide [cytosol] | several | - | - | -
TLMStepp: beta-glucuronidase reaction product export Telmisartan, periplasmatic | Telmisartan [cytosol] -> Telmisartan [periplasm] | several | - | - | -
TLMStex: Telmisartan diffusion extracellular to periplasm | Telmisartan [extracellular space] <-> Telmisartan [periplasm] | several | - | - | -
TMACMPtepp: beta-glucuronidase reaction product export thiomethyl-conjugate-acetaminophen, periplasmatic | thiomethyl-conjugate-acetaminophen [cytosol] -> thiomethyl-conjugate-acetaminophen [periplasm] | several | - | - | -
TMACMPtex: thiomethyl-conjugate-acetaminophen diffusion extracellular to periplasm | thiomethyl-conjugate-acetaminophen [extracellular space] <-> thiomethyl-conjugate-acetaminophen [periplasm] | several | - | - | -
TMAOtex: Trimethylamine N-oxide diffusion extracellular to periplasm | Trimethylamine N-oxide [extracellular space] <-> Trimethylamine N-oxide [periplasm] | several | - | - | -
TMAtex: trimethylamine diffusion extracellular to periplasm | trimethylamine [extracellular space] <-> trimethylamine [periplasm] | several | - | - | -
TOLCP_AC_GLCtex: Tolcapone N-Acetyl Amino Glucuronide diffusion extracellular to periplasm | Tolcapone N-Acetyl Amino Glucuronide [extracellular space] <-> Tolcapone N-Acetyl Amino Glucuronide [periplasm] | several | - | - | -
TOLCP_AC_GLCt2pp: Glucuronate transport in via proton symport Tolcapone N-Acetyl Amino Glucuronide, periplasmatic | H+ [periplasm] + Tolcapone N-Acetyl Amino Glucuronide [periplasm] -> H+ [cytosol] + Tolcapone N-Acetyl Amino Glucuronide [cytosol] | several | - | - | -
TOLCP_ACtepp: beta-glucuronidase reaction product export Tolcapone N-Acetyl Amino Metabolite, periplasmatic | Tolcapone N-Acetyl Amino Metabolite [cytosol] -> Tolcapone N-Acetyl Amino Metabolite [periplasm] | several | - | - | -
TOLCP_ACtex: Tolcapone N-Acetyl Amino Metabolite diffusion extracellular to periplasm | Tolcapone N-Acetyl Amino Metabolite [extracellular space] <-> Tolcapone N-Acetyl Amino Metabolite [periplasm] | several | - | - | -
TOLCP_AM_GLCtex: Tolcapone Amine Glucuronide diffusion extracellular to periplasm | Tolcapone Amine Glucuronide [extracellular space] <-> Tolcapone Amine Glucuronide [periplasm] | several | - | - | -
TOLCP_AM_GLCt2pp: Glucuronate transport in via proton symport Tolcapone Amine Glucuronide, periplasmatic | H+ [periplasm] + Tolcapone Amine Glucuronide [periplasm] -> H+ [cytosol] + Tolcapone Amine Glucuronide [cytosol] | several | - | - | -
TOLCP_AMtepp: beta-glucuronidase reaction product export Tolcapone Amine Derivative, periplasmatic | Tolcapone Amine Derivative [cytosol] -> Tolcapone Amine Derivative [periplasm] | several | - | - | -
TOLCP_AMtex: Tolcapone Amine Derivative diffusion extracellular to periplasm | Tolcapone Amine Derivative [extracellular space] <-> Tolcapone Amine Derivative [periplasm] | several | - | - | -
TOLCP_GLCtex: Tolcapone 3-Beta-D-Glucuronide diffusion extracellular to periplasm | Tolcapone 3-Beta-D-Glucuronide [extracellular space] <-> Tolcapone 3-Beta-D-Glucuronide [periplasm] | several | - | - | -
TOLCP_GLCt2pp: Glucuronate transport in via proton symport Tolcapone 3-Beta-D-Glucuronide, periplasmatic | H+ [periplasm] + Tolcapone 3-Beta-D-Glucuronide [periplasm] -> H+ [cytosol] + Tolcapone 3-Beta-D-Glucuronide [cytosol] | several | - | - | -
TOLCPtepp: beta-glucuronidase reaction product export Tolcapone?Ñ?è, periplasmatic | Tolcapone [cytosol] -> Tolcapone [periplasm] | several | - | - | -
TOLCPtex: Tolcapone?Ñ?è diffusion extracellular to periplasm | Tolcapone [extracellular space] <-> Tolcapone [periplasm] | several | - | - | -
TPNOHtepp: beta-glucuronidase reaction product export Tempol Hydroxylamine, periplasmatic | Tempol Hydroxylamine [cytosol] -> Tempol Hydroxylamine [periplasm] | several | - | - | -
TPNOHtex: Tempol Hydroxylamine diffusion extracellular to periplasm | Tempol Hydroxylamine [extracellular space] <-> Tempol Hydroxylamine [periplasm] | several | - | - | -
TPNO_1GLC_4Gtex: Tempol 1-O-Glucuronide And 4-O-Glucoside diffusion extracellular to periplasm | Tempol 1-O-Glucuronide And 4-O-Glucoside [extracellular space] <-> Tempol 1-O-Glucuronide And 4-O-Glucoside [periplasm] | several | - | - | -
TPNO_1GLC_4Gt2pp: Glucuronate transport in via proton symport Tempol 1-O-Glucuronide And 4-O-Glucoside, periplasmatic | H+ [periplasm] + Tempol 1-O-Glucuronide And 4-O-Glucoside [periplasm] -> H+ [cytosol] + Tempol 1-O-Glucuronide And 4-O-Glucoside [cytosol] | several | - | - | -
TPNO_4GLCtex: Tempol 4-O-Glucuronide diffusion extracellular to periplasm | Tempol 4-O-Glucuronide [extracellular space] <-> Tempol 4-O-Glucuronide [periplasm] | several | - | - | -
TPNO_4GLCt2pp: Glucuronate transport in via proton symport Tempol 4-O-Glucuronide, periplasmatic | H+ [periplasm] + Tempol 4-O-Glucuronide [periplasm] -> H+ [cytosol] + Tempol 4-O-Glucuronide [cytosol] | several | - | - | -
TPNO_4Gtepp: beta-glucuronidase reaction product export Tempol 4-O-Glucoside, periplasmatic | Tempol 4-O-Glucoside [cytosol] -> Tempol 4-O-Glucoside [periplasm] | several | - | - | -
TPNO_4Gtex: Tempol 4-O-Glucoside diffusion extracellular to periplasm | Tempol 4-O-Glucoside [extracellular space] <-> Tempol 4-O-Glucoside [periplasm] | several | - | - | -
TREtex: Trehalose diffusion extracellular to periplasm | Trehalose [extracellular space] <-> Trehalose [periplasm] | several | - | - | -
TREptspp: trehalose transport via PEP:Pyr PTS, periplasmatic | Phosphoenolpyruvate [cytosol] + Trehalose [periplasm] -> Pyruvate [cytosol] + alpha,alpha-Trehalose 6-phosphate [cytosol] | several | 2.7.1.69 | - | -
TRP_Ltex: L-tryptophan diffusion extracellular to periplasm | L-tryptophan [extracellular space] <-> L-tryptophan [periplasm] | several | - | - | -
TRPt2rpp: L-tryptophan reversible transport via proton symport, periplasmatic | H+ [periplasm] + L-tryptophan [periplasm] <-> H+ [cytosol] + L-tryptophan [cytosol] | several | - | - | -
TSACMGLUCtex: thiomethyl-sulphoxide-acetaminophen-glucuronide diffusion extracellular to periplasm | thiomethyl-sulphoxide-acetaminophen-glucuronide [extracellular space] <-> thiomethyl-sulphoxide-acetaminophen-glucuronide [periplasm] | several | - | - | -
TSACMGLUCt2pp: Glucuronate transport in via proton symport thiomethyl-sulphoxide-acetaminophen-glucuronide, periplasmatic | H+ [periplasm] + thiomethyl-sulphoxide-acetaminophen-glucuronide [periplasm] -> H+ [cytosol] + thiomethyl-sulphoxide-acetaminophen-glucuronide [cytosol] | several | - | - | -
TSULtex: thiosulfate(2-) diffusion extracellular to periplasm | thiosulfate(2-) [extracellular space] <-> thiosulfate(2-) [periplasm] | several | - | - | -
TSULabcpp: thiosulfate transport via ABC system, periplasmatic | ATP [cytosol] + H2O [cytosol] + thiosulfate(2-) [periplasm] -> ADP [cytosol] + H+ [cytosol] + phosphate [cytosol] + thiosulfate(2-) [cytosol] | several | 3.6.3.25 | - | -
TTDCAtex: tetradecanoate (n-C14:0) diffusion extracellular to periplasm | tetradecanoate (n-C14:0) [extracellular space] <-> tetradecanoate (n-C14:0) [periplasm] | several | - | - | -
TTDCAt2pp: Tetradecanoate transport via proton symport, periplasmatic | H+ [periplasm] + tetradecanoate (n-C14:0) [periplasm] -> H+ [cytosol] + tetradecanoate (n-C14:0) [cytosol] | several | - | - | -
TYR_Ltex: L-tyrosine diffusion extracellular to periplasm | L-tyrosine [extracellular space] <-> L-tyrosine [periplasm] | several | - | - | -
TYRt2rpp: L-tyrosine reversible transport via proton symport, periplasmatic | H+ [periplasm] + L-tyrosine [periplasm] <-> H+ [cytosol] + L-tyrosine [cytosol] | several | - | - | -
URAtex: uracil diffusion extracellular to periplasm | uracil [extracellular space] <-> uracil [periplasm] | several | - | - | -
URAt2pp: uracil transport in via proton symport, periplasmatic | H+ [periplasm] + uracil [periplasm] -> H+ [cytosol] + uracil [cytosol] | several | - | - | -
URItex: Uridine diffusion extracellular to periplasm | Uridine [extracellular space] <-> Uridine [periplasm] | several | - | - | -
URIt2rpp: Uridine Transport in via Proton Symport Reversible, periplasmatic | H+ [periplasm] + Uridine [periplasm] <-> H+ [cytosol] + Uridine [cytosol] | several | - | - | -
URIt4pp: Uridine Transport in via Sodium Symport, periplasmatic | Sodium [periplasm] + Uridine [periplasm] -> Sodium [cytosol] + Uridine [cytosol] | several | - | - | -
VAL_Ltex: L-valine diffusion extracellular to periplasm | L-valine [extracellular space] <-> L-valine [periplasm] | several | - | - | -
VALabcpp: L-valine transport via ABC system, periplasmatic | ATP [cytosol] + H2O [cytosol] + L-valine [periplasm] -> ADP [cytosol] + H+ [cytosol] + phosphate [cytosol] + L-valine [cytosol] | several | - | - | -
VALt2rpp: L-valine reversible transport via proton symport, periplasmatic | H+ [periplasm] + L-valine [periplasm] <-> H+ [cytosol] + L-valine [cytosol] | several | - | - | -
XANtex: Xanthine diffusion extracellular to periplasm | Xanthine [extracellular space] <-> Xanthine [periplasm] | several | - | - | -
XANt2pp: xanthine transport in via proton symport, periplasmatic | H+ [periplasm] + Xanthine [periplasm] -> H+ [cytosol] + Xanthine [cytosol] | several | - | - | -
XYL_Dtex: aldehydo-D-xylose diffusion extracellular to periplasm | aldehydo-D-xylose [extracellular space] <-> aldehydo-D-xylose [periplasm] | several | - | - | -
XYLabcpp: D-xylose transport via ABC system, periplasmatic | ATP [cytosol] + H2O [cytosol] + aldehydo-D-xylose [periplasm] -> ADP [cytosol] + H+ [cytosol] + phosphate [cytosol] + aldehydo-D-xylose [cytosol] | several | - | - | -
XYLtpp: D-Xylose Reversible Transport, periplasmatic | aldehydo-D-xylose [periplasm] <-> aldehydo-D-xylose [cytosol] | several | - | - | -
ZN2tex: Zinc diffusion extracellular to periplasm | Zinc [extracellular space] <-> Zinc [periplasm] | several | - | - | -
ZNabcpp: zinc transport via ABC system, periplasmatic | ATP [cytosol] + H2O [cytosol] + Zinc [periplasm] -> ADP [cytosol] + H+ [cytosol] + phosphate [cytosol] + Zinc [cytosol] | several | 3.6.3.5 | - | -